Monoterpenoid biosynthesis in Parvibaculum lavamentivorans (strain DS-1 / DSM 13023 / NCIMB 13966)
Subsystem of Path2Models BMID000000141938, a genome-scale metabolic model of Parvibaculum lavamentivorans (strain DS-1 / DSM 13023 / NCIMB 13966). It holds 3 reactions and 1 gene.
The model assigns no subsystems; reactions are grouped by the KEGG pathway of their KEGG reaction, so a group may be only a fragment of its pathway. Arrows are two-way because the pipeline did not curate directions.

reaction | equation | compartment | EC | gene rule | PMID
MNXR19107_i: (-)-linalool,NADH:oxygen oxidoreductase (8-hydroxylating) | H(+) + NADH(2-) + dioxygen + (R)-linalool <=> (6E)-8-hydroxylinalool + H2O + NAD(+) | intracellular | 1.14.13.151 | Plav_0029 | -
MNXR19106_i: (+)-linalool,NADH:oxygen oxidoreductase (8-hydroxylating) | H(+) + NADH(2-) + (S)-linalool + dioxygen <=> (6E)-8-hydroxylinalool + H2O + NAD(+) | intracellular | 1.14.13.151 | Plav_0029 | -
MNXR19108_i: 8-hydroxylinalool,NADH:oxygen 8-oxidoreductase | 2 H2O + (6E)-8-oxolinalool + NAD(+) <=> H(+) + NADH(2-) + (6E)-8-hydroxylinalool + dioxygen | intracellular | 1.14.13.-, 1.14.13.151 | Plav_0029 | -